One subsystem of blankName (emilpaulitz/PCM), a genome-scale metabolic model of Synechocystis sp. PCC 6803: 15 reactions and 14 genes.

reaction | equation | compartment | EC | gene rule | PMID
galactokinase | ATP + D-Galactose → ADP + alpha-D-Galactose 1-phosphate + H+ | cytosol | 2.7.1.6 | - | -
maltose synthetase | H2O + Maltose → 2 D-Glucose | cytosol | 3.2.1.20 | sll1676 | -
maltohexose glycosidase | H2O + Maltohexaose → D-Glucose + Maltopentose | cytosol | 3.2.1.135 | sll0842 | -
trehalose-6-phosphate glycosidase | Orthophosphate + alpha,alpha''-Trehalose 6-phosphate → beta-D-Glucose 1-phosphate + D-Glucose 6-phosphate | cytosol | 2.4.1.216 | slr1841 | -
amylose synthase | ADP-glucose → ADP + Amylose + H+ | cytosol | 2.4.1.21 | sll0945 or sll1393 | -
UTP-glucose-1-phosphate uridylyltransferase | D-Glucose 1-phosphate + H+ + UTP ⇌ Diphosphate + UDP-glucose | cytosol | 2.7.7.9 | slr0306 | -
sucrose phosphate synthase | D-Fructose 6-phosphate + UDP-glucose → H+ + Sucrose 6''-phosphate + UDP | cytosol | 2.4.1.14 | sll0045 | -
sucrose-phosphate phosphatase | H2O + Sucrose 6''-phosphate → Orthophosphate + Sucrose | cytosol | 3.1.3.24 | slr0953 | -
glucosylglycerol 3-phosphatase | 2-(beta-D-Glucosyl)-sn-glycerol 3-phosphate + H2O → 2-(beta-D-Glucosyl)-sn-glycerol + Orthophosphate | cytosol | 3.1.3.69 | slr0746 | -
glucosylglycerol-phosphate synthase | ADP-glucose + sn-Glycerol 3-phosphate → ADP + 2-(beta-D-Glucosyl)-sn-glycerol 3-phosphate + H+ | cytosol | 2.4.1.213 | sll1566 | -
1,4-alpha-glucan branching enzyme (glycogen -> bglycogen) | Glycogen → Glycogen molecules | cytosol | 2.4.1.18 | sll0158 | -
glycogen phosphorylase | Glycogen molecules + Orthophosphate → D-Glucose 1-phosphate | cytosol | 2.4.1.1 | sll1356 or slr1367 | -
glucose-1-phosphate adenylyltransferase | ATP + D-Glucose 1-phosphate + H+ → ADP-glucose + Diphosphate | cytosol | 2.7.7.27 | slr1176 | -
glycogen synthase (ADPGlc) | ADP-glucose → ADP + Glycogen + H+ | cytosol | 2.4.1.21 | sll0945 or sll1393 | -
glycogen phosphorylase | Glycogen + Orthophosphate → D-Glucose 1-phosphate | cytosol | 2.4.1.1 | sll1356 or slr1367 | -

Genes: sll0945, sll1393, slr0306, slr0746, sll1566, sll0158, sll1356, slr1367, slr1176, sll1676, sll0842, slr0953, sll0045, slr1841

Subsystem: Starch and sucrose metabolism